A KEGG organism pathway
Organism: Psychrobacter arcticus (Prokaryotes > Bacteria > other Gammaproteobacteria > Psychrobacter)
The steps and any description are KEGG's general ones. This genome's genes are matched to them by orthology.

[Reaction sequence 1]
1) Pyruvate => (S)-2-Acetolactate. (S)-2-Acetolactate + CO2 <=> 2 Pyruvate (R00226, EC 2.2.1.6). Catalysed by acetolactate synthase I/II/III large subunit: ilvB (Psyc_0527); acetolactate synthase I/III small subunit: ilvH (Psyc_0528).
2) (S)-2-Acetolactate <=> 3-Hydroxy-3-methyl-2-oxobutanoic acid (R05071, EC 1.1.1.86). Catalysed by ketol-acid reductoisomerase: ilvC (Psyc_0529).
3) 3-Hydroxy-3-methyl-2-oxobutanoic acid => (R)-2,3-Dihydroxy-3-methylbutanoate. (R)-2,3-Dihydroxy-3-methylbutanoate + NADP+ <=> 3-Hydroxy-3-methyl-2-oxobutanoic acid + NADPH + H+ (R04440, EC 1.1.1.86). Catalysed by ketol-acid reductoisomerase: ilvC.
  Alternative to steps 2-3: (S)-2-Acetolactate => (R)-2,3-Dihydroxy-3-methylbutanoate. (R)-2,3-Dihydroxy-3-methylbutanoate + NADP+ <=> (S)-2-Acetolactate + NADPH + H+ (R04439, EC 1.1.1.86). Catalysed by ketol-acid reductoisomerase: ilvC.
4) (R)-2,3-Dihydroxy-3-methylbutanoate => 3-Methyl-2-oxobutanoic acid. (R)-2,3-Dihydroxy-3-methylbutanoate <=> 3-Methyl-2-oxobutanoic acid + H2O (R04441, EC 4.2.1.9). Catalysed by dihydroxy-acid dehydratase: ilvD (Psyc_1304).
5) 3-Methyl-2-oxobutanoic acid <=> L-Valine. L-Valine + 2-Oxoglutarate <=> 3-Methyl-2-oxobutanoic acid + L-Glutamate (R01214, EC 2.6.1.42). Catalysed by branched-chain amino acid aminotransferase: ilvE (Psyc_1216).
6) New starting compound: 2-Oxobutanoate => (S)-2-Aceto-2-hydroxybutanoate. Pyruvate + 2-Oxobutanoate <=> (S)-2-Aceto-2-hydroxybutanoate + CO2 (R08648, EC 2.2.1.6). Catalysed by acetolactate synthase I/II/III large subunit: ilvB; acetolactate synthase I/III small subunit: ilvH.
7) (S)-2-Aceto-2-hydroxybutanoate <=> (R)-3-Hydroxy-3-methyl-2-oxopentanoate (R05069, EC 1.1.1.86). Catalysed by ketol-acid reductoisomerase: ilvC.
8) (R)-3-Hydroxy-3-methyl-2-oxopentanoate => (R)-2,3-Dihydroxy-3-methylpentanoate. (R)-2,3-Dihydroxy-3-methylpentanoate + NADP+ <=> (R)-3-Hydroxy-3-methyl-2-oxopentanoate + NADPH + H+ (R05068, EC 1.1.1.86). Catalysed by ketol-acid reductoisomerase: ilvC.
9) (R)-2,3-Dihydroxy-3-methylpentanoate => (S)-3-Methyl-2-oxopentanoic acid. (R)-2,3-Dihydroxy-3-methylpentanoate <=> (S)-3-Methyl-2-oxopentanoic acid + H2O (R05070, EC 4.2.1.9). Catalysed by dihydroxy-acid dehydratase: ilvD.
10) (S)-3-Methyl-2-oxopentanoic acid <=> L-Isoleucine. L-Isoleucine + 2-Oxoglutarate <=> (S)-3-Methyl-2-oxopentanoic acid + L-Glutamate (R02199, EC 2.6.1.42). Catalysed by branched-chain amino acid aminotransferase: ilvE.

[Reaction sequence 2]
1) Oxaloacetate + Acetyl-CoA => Citrate. Citrate + CoA <=> Acetyl-CoA + H2O + Oxaloacetate (R00351, EC 2.3.3.1, 2.3.3.5). Catalysed by citrate synthase: gltA (Psyc_0097); 2-methylcitrate synthase: prpC (Psyc_1111).
2) Citrate => Isocitrate. Citrate <=> cis-Aconitate + H2O (R01325, EC 4.2.1.3). Catalysed by aconitate hydratase 2 / 2-methylisocitrate dehydratase: acnB (Psyc_0751); aconitate hydratase A / 2-methylisocitrate dehydratase: acnA (Psyc_2061). Then: Isocitrate <=> cis-Aconitate + H2O (R01900, EC 4.2.1.3). Catalysed by aconitate hydratase 2 / 2-methylisocitrate dehydratase: acnB; aconitate hydratase A / 2-methylisocitrate dehydratase: acnA. Alternatively: Citrate <=> Isocitrate (R01324, EC 4.2.1.3). Catalysed by aconitate hydratase 2 / 2-methylisocitrate dehydratase: acnB; aconitate hydratase A / 2-methylisocitrate dehydratase: acnA.
3) Isocitrate => 2-Oxoglutarate. Isocitrate + NADP+ <=> Oxalosuccinate + NADPH + H+ (R01899, EC 1.1.1.42). Catalysed by isocitrate dehydrogenase: icd2 (Psyc_0287). Then: Oxalosuccinate <=> 2-Oxoglutarate + CO2 (R00268, EC 1.1.1.42). Catalysed by isocitrate dehydrogenase: icd2. Alternatively: Isocitrate + NADP+ <=> 2-Oxoglutarate + CO2 + NADPH + H+ (R00267, EC 1.1.1.42). Catalysed by isocitrate dehydrogenase: icd2.

[Reaction sequence 3]
1) L-Glutamate => N-Acetyl-L-glutamate. Acetyl-CoA + L-Glutamate <=> CoA + N-Acetyl-L-glutamate (R00259, EC 2.3.1.1). Catalysed by glutamate N-acetyltransferase / amino-acid N-acetyltransferase: argJ (Psyc_1198); amino-acid N-acetyltransferase: argA (Psyc_2089).
2) N-Acetyl-L-glutamate => N-Acetyl-L-glutamate 5-phosphate. ATP + N-Acetyl-L-glutamate <=> ADP + N-Acetyl-L-glutamate 5-phosphate (R02649, EC 2.7.2.8). Catalysed by acetylglutamate kinase: argB (Psyc_0579).
3) N-Acetyl-L-glutamate 5-phosphate => N-Acetyl-L-glutamate 5-semialdehyde. N-Acetyl-L-glutamate 5-semialdehyde + Orthophosphate + NADP+ <=> N-Acetyl-L-glutamate 5-phosphate + NADPH + H+ (R03443, EC 1.2.1.38). Catalysed by N-acetyl-gamma-glutamyl-phosphate reductase: argC (Psyc_1501).
4) N-Acetyl-L-glutamate 5-semialdehyde => N-Acetylornithine. N-Acetylornithine + 2-Oxoglutarate <=> N-Acetyl-L-glutamate 5-semialdehyde + L-Glutamate (R02283, EC 2.6.1.11). Catalysed by acetylornithine/N-succinyldiaminopimelate aminotransferase: argD (Psyc_1057).
5) N-Acetylornithine => L-Ornithine. N-Acetylornithine + H2O <=> Acetate + L-Ornithine (R00669, EC 3.5.1.16). Catalysed by acetylornithine deacetylase: argE (Psyc_1768). Alternatively: N-Acetylornithine + L-Glutamate <=> L-Ornithine + N-Acetyl-L-glutamate (R02282, EC 2.3.1.35). Catalysed by glutamate N-acetyltransferase / amino-acid N-acetyltransferase: argJ.

[Reaction sequence 4]
1) 3-Methyl-2-oxobutanoic acid + Acetyl-CoA => alpha-Isopropylmalate. alpha-Isopropylmalate + CoA <=> Acetyl-CoA + 3-Methyl-2-oxobutanoic acid + H2O (R01213, EC 2.3.3.13). Catalysed by 2-isopropylmalate synthase: leuA (Psyc_1229).
2) alpha-Isopropylmalate => (2R,3S)-3-Isopropylmalate. alpha-Isopropylmalate <=> 2-Isopropylmaleate + H2O (R03968, EC 4.2.1.33). Catalysed by 3-isopropylmalate/(R)-2-methylmalate dehydratase large subunit: leuC (Psyc_1413); 3-isopropylmalate/(R)-2-methylmalate dehydratase small subunit: leuD (Psyc_1412). Then: (2R,3S)-3-Isopropylmalate <=> 2-Isopropylmaleate + H2O (R04001, EC 4.2.1.33). Catalysed by 3-isopropylmalate/(R)-2-methylmalate dehydratase large subunit: leuC; 3-isopropylmalate/(R)-2-methylmalate dehydratase small subunit: leuD.
3) (2R,3S)-3-Isopropylmalate => 4-Methyl-2-oxopentanoate. (2R,3S)-3-Isopropylmalate + NAD+ <=> (2S)-2-Isopropyl-3-oxosuccinate + NADH + H+ (R04426, EC 1.1.1.85). Catalysed by 3-isopropylmalate dehydrogenase: leuB (Psyc_1410). Then: 4-Methyl-2-oxopentanoate + CO2 <=> (2S)-2-Isopropyl-3-oxosuccinate (R01652). Non-enzymatic.

[Reaction sequence 5 (genes listed for only part of it)]
1) Pyruvate => (R)-2-Methylmalate. Reaction R07399. No gene is listed for this step.
2) (R)-2-Methylmalate => 2-Methylmaleate. (R)-2-Methylmalate <=> 2-Methylmaleate + H2O (R03896, EC 4.2.1.35). Catalysed by 3-isopropylmalate/(R)-2-methylmalate dehydratase large subunit: leuC; 3-isopropylmalate/(R)-2-methylmalate dehydratase small subunit: leuD.
3) 2-Methylmaleate => D-erythro-3-Methylmalate. 2-Methylmaleate + H2O <=> D-erythro-3-Methylmalate (R03898, EC 4.2.1.35). Catalysed by 3-isopropylmalate/(R)-2-methylmalate dehydratase large subunit: leuC; 3-isopropylmalate/(R)-2-methylmalate dehydratase small subunit: leuD.
4) D-erythro-3-Methylmalate => 2-Oxobutanoate. 2-Oxobutanoate + CO2 + NADH + H+ <=> D-erythro-3-Methylmalate + NAD+ (R00994, EC 1.1.1.85). Catalysed by 3-isopropylmalate dehydrogenase: leuB.

[Further reactions]
  L-Aspartate => 4-Phospho-L-aspartate. ATP + L-Aspartate <=> ADP + 4-Phospho-L-aspartate (R00480, EC 2.7.2.4). Catalysed by aspartate kinase: lysC (Psyc_1461).
  4-Phospho-L-aspartate => L-Aspartate 4-semialdehyde. L-Aspartate 4-semialdehyde + Orthophosphate + NADP+ <=> 4-Phospho-L-aspartate + NADPH + H+ (R02291, EC 1.2.1.11). Catalysed by aspartate-semialdehyde dehydrogenase: asd (Psyc_1523).
  2-Oxoglutarate <=> L-Glutamate. L-Alanine + 2-Oxoglutarate <=> Pyruvate + L-Glutamate (R00258, EC 2.6.1.2). Catalysed by alanine-synthesizing transaminase: Psyc_0717.
  2-Oxoglutarate => Succinyl-CoA. 2-Oxoglutarate + CoA + NAD+ <=> Succinyl-CoA + CO2 + NADH + H+ (R08549, EC 1.2.1.105). Catalysed by 2-oxoglutarate dehydrogenase E1 component: sucA (Psyc_0102); dihydrolipoyl dehydrogenase: lpdG (Psyc_0104), Psyc_0768; 2-oxoglutarate dehydrogenase E2 component (dihydrolipoamide succinyltransferase): sucB (Psyc_0103).
  2-Oxoadipate => Glutaryl-CoA. 2-Oxoadipate + CoA + NAD+ <=> Glutaryl-CoA + CO2 + NADH + H+ (R01933, EC 1.2.1.-). Catalysed by dihydrolipoyl dehydrogenase: lpdG, Psyc_0768; 2-oxoglutarate dehydrogenase E2 component (dihydrolipoamide succinyltransferase): sucB.
  Pyruvate => Acetyl-CoA. Pyruvate + CoA + NAD+ <=> Acetyl-CoA + CO2 + NADH + H+ (R00209, EC 1.2.1.104). Catalysed by pyruvate dehydrogenase E1 component: aceE-2 (Psyc_1328); dihydrolipoyl dehydrogenase: lpdG, Psyc_0768; pyruvate dehydrogenase E2 component (dihydrolipoyllysine-residue acetyltransferase): aceF (Psyc_1327).
  3-Methyl-2-oxobutanoic acid => 2-Methylpropanoyl-CoA. 3-Methyl-2-oxobutanoic acid + CoA + NAD+ <=> 2-Methylpropanoyl-CoA + CO2 + NADH + H+ (R01210, EC 1.2.1.25). Catalysed by dihydrolipoyl dehydrogenase: lpdG, Psyc_0768.
  2-Oxobutanoate <=> (S)-2-Aminobutanoate. (S)-2-Aminobutanoate + 2-Oxoglutarate <=> 2-Oxobutanoate + L-Glutamate (R10991, EC 2.6.1.42). Catalysed by branched-chain amino acid aminotransferase: ilvE.
  (S)-3-Methyl-2-oxopentanoic acid => (S)-2-Methylbutanoyl-CoA. (S)-3-Methyl-2-oxopentanoic acid + CoA + NAD+ <=> (S)-2-Methylbutanoyl-CoA + CO2 + NADH + H+ (R03171, EC 1.2.1.25). Catalysed by dihydrolipoyl dehydrogenase: lpdG, Psyc_0768.
  alpha-Isopropylmalate => (2R,3S)-3-Isopropylmalate. (2R,3S)-3-Isopropylmalate <=> alpha-Isopropylmalate (R10170, EC 4.2.1.33). Catalysed by 3-isopropylmalate/(R)-2-methylmalate dehydratase large subunit: leuC; 3-isopropylmalate/(R)-2-methylmalate dehydratase small subunit: leuD.
  (2R,3S)-3-Isopropylmalate => 4-Methyl-2-oxopentanoate. (2R,3S)-3-Isopropylmalate + NAD+ <=> 4-Methyl-2-oxopentanoate + CO2 + NADH + H+ (R10052, EC 1.1.1.85). Catalysed by 3-isopropylmalate dehydrogenase: leuB.
  4-Methyl-2-oxopentanoate <=> L-Leucine. L-Leucine + 2-Oxoglutarate <=> 4-Methyl-2-oxopentanoate + L-Glutamate (R01090, EC 2.6.1.42). Catalysed by branched-chain amino acid aminotransferase: ilvE.
  4-Methyl-2-oxopentanoate => 3-Methylbutanoyl-CoA. 4-Methyl-2-oxopentanoate + CoA + NAD+ <=> 3-Methylbutanoyl-CoA + CO2 + NADH + H+ (R01651, EC 1.2.1.25). Catalysed by dihydrolipoyl dehydrogenase: lpdG, Psyc_0768.
  2-(2'-Methylthio)ethylmalic acid <=> 3-(2'-Methylthio)ethylmalic acid (R08620, EC 4.2.1.170). Catalysed by 3-isopropylmalate/(R)-2-methylmalate dehydratase large subunit: leuC.
  Links 2-Oxo-5-methylthiopentanoic acid and Homomethionine. 2-Oxo-5-methylthiopentanoic acid + L-Amino acid <=> Homomethionine + 2-Oxo acid (R08622, EC 2.6.1.-). Catalysed by branched-chain amino acid aminotransferase: ilvE.
  2-(3'-Methylthio)propylmalic acid <=> 3-(3'-Methylthio)propylmalic acid (R08624, EC 4.2.1.170). Catalysed by 3-isopropylmalate/(R)-2-methylmalate dehydratase large subunit: leuC.
  Links 2-Oxo-6-methylthiohexanoic acid and Dihomomethionine. 2-Oxo-6-methylthiohexanoic acid + L-Amino acid <=> Dihomomethionine + 2-Oxo acid (R08626, EC 2.6.1.-). Catalysed by branched-chain amino acid aminotransferase: ilvE.
  2-(4'-Methylthio)butylmalic acid <=> 3-(4'-Methylthio)butylmalic acid (R08628, EC 4.2.1.170). Catalysed by 3-isopropylmalate/(R)-2-methylmalate dehydratase large subunit: leuC.
  2-(5'-Methylthio)pentylmalic acid <=> 3-(5'-Methylthio)pentylmalic acid (R08634, EC 4.2.1.170). Catalysed by 3-isopropylmalate/(R)-2-methylmalate dehydratase large subunit: leuC.
  2-(6'-Methylthio)hexylmalic acid <=> 3-(6'-Methylthio)hexylmalic acid (R08641, EC 4.2.1.170). Catalysed by 3-isopropylmalate/(R)-2-methylmalate dehydratase large subunit: leuC.
  2-(7'-Methylthio)heptylmalic acid <=> 3-(7'-Methylthio)heptylmalic acid (R08645, EC 4.2.1.170). Catalysed by 3-isopropylmalate/(R)-2-methylmalate dehydratase large subunit: leuC.

The pathway described above: 2-Oxocarboxylic acid metabolism - Psychrobacter arcticus
KEGG pathway par01210
Class: Pathway map

[Modules complete in this genome]
  Valine/isoleucine biosynthesis, pyruvate => valine / 2-oxobutanoate => isoleucine (M00019)
  Ornithine biosynthesis, glutamate => ornithine (M00028)
  Citrate cycle, first carbon oxidation, oxaloacetate => 2-oxoglutarate (M00010)
  Citrate cycle, second carbon oxidation, 2-oxoglutarate => oxaloacetate (M00011)
  Leucine biosynthesis, 2-oxoisovalerate => 2-oxoisocaproate (M00432)
  Pyruvate oxidation, pyruvate => acetyl-CoA (M00307)
